Riboflavin metabolism in an organism or community that the file does not name
Subsystem of MS_reconstructed_model.sbml (mishakula-group/BioEMMA_article), a genome-scale metabolic model of an organism or community that the file does not name. It holds 11 reactions and 8 genes.
The model file names no subsystems; reactions are grouped by the subsystem or pathway that their identifiers have in BiGG, VMH, KEGG or MetaCyc, so a group may be only a fragment of its pathway.

1. GTP 7,8-8,9-dihydrolase (diphosphate-forming) (rxn00300_c0), EC 3.5.4.25
   3 H2O + GTP => PPi + Formate + 3 H+ + 2,5-Diamino-6-(5'-phosphoribosylamino)-4-pyrimidineone  (cytosol)
   Genes: JOIDHODP_02872

2. 2,5-Diamino-6-hydroxy-4-(5-phosphoribosylamino)-pyrimidine 2-aminohydrolase (rxn02475_c0), EC 3.5.4.26
   H2O + H+ + 2,5-Diamino-6-(5'-phosphoribosylamino)-4-pyrimidineone => NH3 + 5-Amino-6--5-phosphoribosylaminouracil  (cytosol)
   Genes: JOIDHODP_02340

3. 5-amino-6-(5-phosphoribitylamino)uracil:NADP+ 1'-oxidoreductase (rxn02474_c0), EC 1.1.1.193
   NADP + 5-Amino-6--5-phosphoribitylaminouracil <=> NADPH + H+ + 5-Amino-6--5-phosphoribosylaminouracil  (cytosol)
   Genes: JOIDHODP_02340

4. 2,5-diamino-6-(5-phospho-D-ribitylamino)pyrimidin-4(3H)-one:NAD+ 1'-oxidoreductase (rxn10504_c0), EC 1.1.1.302
   NADH + H+ + 2,5-Diamino-6-(5'-phosphoribosylamino)-4-pyrimidineone => NAD + 2,5-diamino-6-ribitylamino-4(3H)-pyrimidinone 5'-phosphate  (cytosol)

5. 2,5-diamino-6-ribitylamino-4(3H)-pyrimidinone 5'-phosphate deaminase (rxn10506_c0), EC 3.5.4.-
   H2O + H+ + 2,5-diamino-6-ribitylamino-4(3H)-pyrimidinone 5'-phosphate => NH3 + 5-Amino-6--5-phosphoribitylaminouracil  (cytosol)
   Genes: JOIDHODP_02340

6. pyrimidine phosphatase (rxn05039_c0), EC 3.1.3.-, 3.1.3.104
   H2O + 5-Amino-6--5-phosphoribitylaminouracil => Phosphate + 4--1-D-Ribitylamino-5-aminouracil  (cytosol)
   Genes: JOIDHODP_00559 or JOIDHODP_03037

7. 5-amino-6-(D-ribitylamino)uracil butanedionetransferase (rxn03080_c0), EC 2.5.1.78
   4--1-D-Ribitylamino-5-aminouracil + 3-4-dihydroxy-2-butanone4-phosphate => 2 H2O + Phosphate + H+ + 6-7-Dimethyl-8--1-D-ribityllumazine  (cytosol)
   Genes: JOIDHODP_02341

8. 6,7-Dimethyl-8-(1-D-ribityl)lumazine:6,7-dimethyl-8-(1-D-ribityl)lumazine 2,3-butanediyltransferase (rxn00048_c0), EC 2.5.1.9
   H+ + 2 6-7-Dimethyl-8--1-D-ribityllumazine => Riboflavin + 4--1-D-Ribitylamino-5-aminouracil  (cytosol)
   Genes: JOIDHODP_00327

9. ATP:riboflavin 5'-phosphotransferase (rxn00392_c0), EC 2.7.1.26
   ATP + Riboflavin => ADP + FMN + H+  (cytosol)
   Genes: JOIDHODP_01517

10. ATP:FMN adenylyltransferase (rxn00122_c0), EC 2.7.7.2
   ATP + FMN => PPi + FAD  (cytosol)
   Genes: JOIDHODP_01517

11. D-ribulose 5-phosphate formate-lyase (L-3,4-dihydroxybutan-2-one 4-phosphate-forming) (rxn05040_c0), EC 4.1.99.12
   D-Ribulose5-phosphate => Formate + H+ + 3-4-dihydroxy-2-butanone4-phosphate  (cytosol)
   Genes: JOIDHODP_03482

Genes: JOIDHODP_00327, JOIDHODP_01517, JOIDHODP_02872, JOIDHODP_02340, JOIDHODP_02341, JOIDHODP_00559, JOIDHODP_03037, JOIDHODP_03482